Lysine degradation in Bacillus amyloliquefaciens DSM 7 = ATCC 23350
Subsystem of KBase model GCF_000196735.1, a genome-scale metabolic model of Bacillus amyloliquefaciens DSM 7 = ATCC 23350. It holds 4 reactions and 5 genes.
The model file names no subsystems; reactions are grouped by the subsystem or pathway that their identifiers have in BiGG, VMH, KEGG or MetaCyc, so a group may be only a fragment of its pathway.

reaction | equation | compartment | EC | gene rule | PMID
rxn00322_c0: L-lysine carboxy-lyase (cadaverine-forming) | L-Lysine + H+ => CO2 + Cadaverine | cytosol | 4.1.1.18 | BAMF_RS28335 | -
rxn02916_c0: 6-Amino-2-oxohexanoate cyclation | 2-Oxo-6-aminocaproate => H2O + H+ + delta1-Piperideine-2-carboxylate | cytosol | - | - | -
rxn00321_c0: L-Lysine 2,3-aminomutase | L-Lysine <=> L-beta-Lysine | cytosol | 5.4.3.2 | BAMF_RS30915 | -
rxn00868_c0: Butanoyl-CoA:(acceptor) 2,3-oxidoreductase | NADH + H+ + Crotonyl-CoA => NAD + Butyryl-CoA | cytosol | 1.3.1.44, 1.3.8.1 | BAMF_RS36435 and BAMF_RS32190 and BAMF_RS22570 | -

Genes: BAMF_RS28335, BAMF_RS30915, BAMF_RS36435, BAMF_RS32190, BAMF_RS22570